Transport [c, m] in Saccharomyces cerevisiae S288C
Subsystem of The Consensus Genome-Scale Metabolic Model of Yeast (hongzhonglu/digital_cell_course), a genome-scale metabolic model of Saccharomyces cerevisiae S288C. It holds 104 reactions and 22 genes.

1. 3-hexaprenyl-4,5-dihydroxybenzoate transport (r_1100)
   3-hexaprenyl-4,5-dihydroxybenzoic acid [cytoplasm] <-> 3-hexaprenyl-4,5-dihydroxybenzoic acid [mitochondrion]
   Evidence: PMID 11583838
   MetaNetX MNXR94863

2. ADP/ATP transporter (r_1110)
   ADP [cytoplasm] + ATP [mitochondrion] <-> ADP [mitochondrion] + ATP [cytoplasm]
   Genes: PET9 [YBL030C] or AAC3 [YBR085W] or AAC1 [YMR056C]
   Evidence: PMID 22672422, 7003152, 14998997
   KEGG R00124; MetaNetX MNXR96123

3. citrate transport (r_1127)
   citrate [cytoplasm] + phosphoenolpyruvate [mitochondrion] <-> citrate [mitochondrion] + phosphoenolpyruvate [cytoplasm]
   Genes: CTP1 [YBR291C]
   MetaNetX MNXR96754

4. coenzyme A transport (r_1129)
   CoA [cytoplasm] -> CoA [mitochondrion]
   Genes: LEU5 [YHR002W]
   Evidence: PMID 11158296
   MetaNetX MNXR96815

5. D-lactate transport (r_1137)
   (R)-lactate [cytoplasm] + H+ [cytoplasm] -> (R)-lactate [mitochondrion] + H+ [mitochondrion]
   Evidence: PMID 14871487
   MetaNetX MNXR97838

6. D-lactate/pyruvate antiport (r_1138)
   (R)-lactate [cytoplasm] + pyruvate [mitochondrion] <-> (R)-lactate [mitochondrion] + pyruvate [cytoplasm]
   Evidence: PMID 14871487
   MetaNetX MNXR97839

7. iron (II) transport (r_1179)
   iron(2+) [cytoplasm] -> iron(2+) [mitochondrion]
   Genes: MRS3 [YJL133W] or MRS4 [YKR052C]
   Evidence: PMID 9660806
   MetaNetX MNXR99505

8. isopentenyl diphosphate transport (r_1182)
   isopentenyl diphosphate [cytoplasm] <-> isopentenyl diphosphate [mitochondrion]
   Evidence: PMID 11583838
   MetaNetX MNXR100876

9. L-glutamate transport (r_1194)
   L-glutamate [cytoplasm] -> L-glutamate [mitochondrion]
   Genes: AGC1 [YPR021C]
   Evidence: PMID 14622413
   MetaNetX MNXR100301

10. malate transport (r_1226)
   (S)-malate [cytoplasm] + phosphate [mitochondrion] -> (S)-malate [mitochondrion] + phosphate [cytoplasm]
   Genes: DIC1 [YLR348C]
   MetaNetX MNXR101374

11. NAD transport (r_1229)
   NAD [cytoplasm] -> NAD [mitochondrion]
   Genes: YEA6 [YEL006W] or YIA6 [YIL006W]
   Evidence: PMID 16291748, 9169870
   MetaNetX MNXR101900

12. ornithine transport (r_1237)
   H+ [cytoplasm] + ornithine [mitochondrion] -> H+ [mitochondrion] + ornithine [cytoplasm]
   Genes: ORT1 [YOR130C]
   Evidence: PMID 10428783
   MetaNetX MNXR102225

13. pentaprenyl diphosphate transport (r_1242)
   pentaprenyl diphosphate [cytoplasm] <-> pentaprenyl diphosphate [mitochondrion]
   Evidence: PMID 11583838
   MetaNetX MNXR102483

14. phosphate transport (r_1245)
   H+ [cytoplasm] + phosphate [cytoplasm] -> H+ [mitochondrion] + phosphate [mitochondrion]
   Genes: PIC2 [YER053C] or MIR1 [YJR077C]
   MetaNetX MNXR102872

15. succinate transport (r_1264)
   phosphate [mitochondrion] + succinate [cytoplasm] -> phosphate [cytoplasm] + succinate [mitochondrion]
   Genes: DIC1 [YLR348C]
   MetaNetX MNXR104626

16. succinate-fumarate transport (r_1265)
   fumarate [mitochondrion] + succinate [cytoplasm] -> fumarate [cytoplasm] + succinate [mitochondrion]
   Genes: SFC1 [YJR095W]
   Evidence: PMID 9395087
   MetaNetX MNXR104633

17. 2-dehydro-3-deoxy-D-arabino-heptonate7-phohsphate transport (r_1567)
   7-phospho-2-dehydro-3-deoxy-D-arabino-heptonic acid [cytoplasm] <-> 7-phospho-2-dehydro-3-deoxy-D-arabino-heptonic acid [mitochondrion]
   MetaNetX MNXR94782

18. 2-dehydropantoate transport (r_1568)
   2-dehydropantoate [cytoplasm] <-> 2-dehydropantoate [mitochondrion]
   MetaNetX MNXR94793

19. 2-isopropylmalate transport (r_1574)
   2-isopropylmalate [cytoplasm] <-> 2-isopropylmalate [mitochondrion]
   Genes: OAC1 [YKL120W]

20. 2-methyl-1-butanol transport (r_1576)
   2-methylbutanol [cytoplasm] <-> 2-methylbutanol [mitochondrion]
   MetaNetX MNXR94810

21. 2-methylbutanal transport (r_1579)
   2-methylbutanal [cytoplasm] <-> 2-methylbutanal [mitochondrion]
   MetaNetX MNXR94809

22. 2-methylpropanal transport (r_1583)
   isobutyraldehyde [cytoplasm] <-> isobutyraldehyde [mitochondrion]
   MetaNetX MNXR94812

23. 2-oxobutanoate transporter (r_1585)
   2-oxobutanoate [cytoplasm] <-> 2-oxobutanoate [mitochondrion]
   Genes: AQR1 [YNL065W] or JEN1 [YKL217W]
   MetaNetX MNXR94814

24. 2-phenylethanol transport (r_1591)
   2-phenylethanol [mitochondrion] <-> 2-phenylethanol [cytoplasm]
   MetaNetX MNXR94828

25. 3-carboxy-4-methyl-2-oxopentanoate transport (r_1595)
   (2S)-2-isopropyl-3-oxosuccinate [cytoplasm] <-> (2S)-2-isopropyl-3-oxosuccinate [mitochondrion]
   MetaNetX MNXR94859

26. 3-methyl-2-oxopentanoate transport (r_1596)
   (S)-3-methyl-2-oxopentanoate [cytoplasm] <-> (S)-3-methyl-2-oxopentanoate [mitochondrion]
   MetaNetX MNXR94926

27. 3-methylbutanal transport (r_1600)
   3-methylbutanal [cytoplasm] <-> 3-methylbutanal [mitochondrion]
   MetaNetX MNXR137944
   Note: MetaNetX ID curated (PR #220)

28. 3-octaprenyl-4-hydroxybenzoate transport (r_1601)
   3-hexaprenyl-4-hydroxybenzoic acid [cytoplasm] <-> 3-hexaprenyl-4-hydroxybenzoic acid [mitochondrion]
   MetaNetX MNXR94966

29. 4-aminobenzoate transport (r_1606)
   4-aminobenzoate [cytoplasm] <-> 4-aminobenzoate [mitochondrion]
   MetaNetX MNXR94995

30. 4-aminobutanal transport (r_1607)
   4-aminobutanal [cytoplasm] <-> 4-aminobutanal [mitochondrion]
   MetaNetX MNXR94992

31. 4-aminobutyrate transport (r_1608)
   gamma-aminobutyrate [cytoplasm] <-> gamma-aminobutyrate [mitochondrion]
   MetaNetX MNXR94993

32. 4-hydroxy-2-oxoglutarate transport (r_1609)
   4-hydroxy-2-oxoglutarate [cytoplasm] <-> 4-hydroxy-2-oxoglutarate [mitochondrion]
   MetaNetX MNXR95001

33. 4-hydroxybenzoate transport (r_1611)
   4-hydroxybenzoate [cytoplasm] <-> 4-hydroxybenzoate [mitochondrion]
   MetaNetX MNXR95013

34. 5-aminolevulinate transport (r_1622)
   5-aminolevulinate [cytoplasm] <-> 5-aminolevulinate [mitochondrion]
   MetaNetX MNXR95062

35. acetaldehyde transport (r_1632)
   acetaldehyde [mitochondrion] <-> acetaldehyde [cytoplasm]
   MetaNetX MNXR95212

36. adenine transport (r_1640)
   adenine [cytoplasm] <-> adenine [mitochondrion]
   MetaNetX MNXR95445

37. asparagine transport (r_1658)
   L-asparagine [cytoplasm] -> L-asparagine [mitochondrion]
   Genes: GNP1 [YDR508C]
   MetaNetX MNXR96069

38. CO2 transport (r_1696)
   CO2 [cytoplasm] <-> CO2 [mitochondrion]
   MetaNetX MNXR96810

39. D-erythrose 4-phosphate transport (r_1708)
   D-erythrose 4-phosphate [cytoplasm] <-> D-erythrose 4-phosphate [mitochondrion]
   MetaNetX MNXR97843

40. dhnpt transport (r_1738)
   7,8-dihydroneopterin [cytoplasm] <-> 7,8-dihydroneopterin [mitochondrion]

41. dihydrofolate transport (r_1743)
   dihydrofolic acid [cytoplasm] <-> dihydrofolic acid [mitochondrion]
   MetaNetX MNXR97404

42. dihydropteroate transport (r_1745)
   7,8-dihydropteroate [cytoplasm] <-> 7,8-dihydropteroate [mitochondrion]
   MetaNetX MNXR142733
   Note: MetaNetX ID curated (PR #220)

43. dihydroxyacetone phosphate transport (r_1746)
   dihydroxyacetone phosphate [mitochondrion] <-> dihydroxyacetone phosphate [cytoplasm]
   Evidence: PMID 22672422
   MetaNetX MNXR97366

44. ethanol transport, mitochondrial (r_1763)
   ethanol [cytoplasm] <-> ethanol [mitochondrion]
   MetaNetX MNXR97980

45. farnesyl diphosphate transport (r_1766)
   farnesyl diphosphate [cytoplasm] <-> farnesyl diphosphate [mitochondrion]
   MetaNetX MNXR99646

46. formate transport (r_1794)
   formate [mitochondrion] -> formate [cytoplasm]
   MetaNetX MNXR99620

47. glycerol-3-phosphate shuttle (r_1809)
   glycerol 3-phosphate [cytoplasm] <-> glycerol 3-phosphate [mitochondrion]
   Evidence: PMID 22672422
   MetaNetX MNXR100308

48. glycine transport (r_1811)
   L-glycine [cytoplasm] <-> L-glycine [mitochondrion]
   Genes: YMC1 [YPR058W]
   MetaNetX MNXR100371

49. glycoaldehyde transport (r_1812)
   glycolaldehyde [cytoplasm] <-> glycolaldehyde [mitochondrion]
   MetaNetX MNXR100061

50. guanine transport (r_1819)
   guanine [cytoplasm] <-> guanine [mitochondrion]
   MetaNetX MNXR100465

51. guanosine transport (r_1822)
   guanosine [cytoplasm] -> guanosine [mitochondrion]
   MetaNetX MNXR100433

52. hydroxymethylglutaryl-CoA transport (r_1840)
   3-hydroxy-3-methylglutaryl-CoA [cytoplasm] <-> 3-hydroxy-3-methylglutaryl-CoA [mitochondrion]
   MetaNetX MNXR100661

53. indole-3-acetaldehyde transport (r_1844)
   indol-3-ylacetaldehyde [cytoplasm] <-> indol-3-ylacetaldehyde [mitochondrion]
   MetaNetX MNXR100791

54. indole-3-acetate transport (r_1846)
   indole-3-acetate [cytoplasm] <-> indole-3-acetate [mitochondrion]
   MetaNetX MNXR100833

55. isoamyl alcohol transport (r_1864)
   isoamylol [cytoplasm] <-> isoamylol [mitochondrion]
   MetaNetX MNXR100775

56. isobutyl alcohol transport (r_1869)
   isobutanol [cytoplasm] <-> isobutanol [mitochondrion]
   MetaNetX MNXR100780

57. L-alanine transport (r_1874)
   L-alanine [mitochondrion] -> L-alanine [cytoplasm]
   MetaNetX MNXR95706

58. L-erythro-4-hydroxyglutamate transport (r_1884)
   erythro-4-hydroxy-L-glutamic acid [cytoplasm] <-> erythro-4-hydroxy-L-glutamic acid [mitochondrion]
   MetaNetX MNXR97841

59. L-isoleucine transport (r_1898)
   L-isoleucine [mitochondrion] -> L-isoleucine [cytoplasm]
   MetaNetX MNXR100824

60. L-proline transport (r_1905)
   L-proline [cytoplasm] <-> L-proline [mitochondrion]
   MetaNetX MNXR103213

61. methionine transport (r_1935)
   L-methionine [mitochondrion] -> L-methionine [cytoplasm]
   Genes: GNP1 [YDR508C]
   MetaNetX MNXR101493

62. NH3 transport (r_1965)
   ammonium [cytoplasm] <-> ammonium [mitochondrion]
   MetaNetX MNXR101950

63. O2 transport (r_1978)
   oxygen [cytoplasm] <-> oxygen [mitochondrion]
   MetaNetX MNXR102090

64. panthetheine 4'-phosphate transport (r_1996)
   pantetheine 4'-phosphate [cytoplasm] <-> pantetheine 4'-phosphate [mitochondrion]
   MetaNetX MNXR102344

65. phenylacetaldehyde transport (r_2003)
   phenylacetaldehyde [cytoplasm] <-> phenylacetaldehyde [mitochondrion]
   MetaNetX MNXR102312

66. phenylalanine transport (r_2004)
   L-phenylalanine [cytoplasm] -> L-phenylalanine [mitochondrion]
   MetaNetX MNXR102637

67. protoporphyrinogen IX transport (r_2022)
   protoporphyrinogen [cytoplasm] <-> protoporphyrinogen [mitochondrion]
   MetaNetX MNXR103127

68. PRPP transport (r_2023)
   PRPP [cytoplasm] <-> PRPP [mitochondrion]
   MetaNetX MNXR103216

69. pyrophosphate transport (r_2032)
   diphosphate [cytoplasm] <-> diphosphate [mitochondrion]
   MetaNetX MNXR103112

70. quinolinate transport (r_2036)
   quinolinate [cytoplasm] <-> quinolinate [mitochondrion]
   MetaNetX MNXR103401

71. riboflavin transport (r_2039)
   riboflavin [cytoplasm] -> riboflavin [mitochondrion]
   MetaNetX MNXR104033

72. S-adenosyl-L-homocysteine transport (r_2042)
   S-adenosyl-L-homocysteine [cytoplasm] <-> S-adenosyl-L-homocysteine [mitochondrion]
   MetaNetX MNXR95626

73. serine transport (r_2045)
   L-serine [cytoplasm] <-> L-serine [mitochondrion]
   Genes: GNP1 [YDR508C]
   MetaNetX MNXR104354

74. threonine transport (r_2072)
   L-threonine [cytoplasm] -> L-threonine [mitochondrion]
   Genes: GNP1 [YDR508C]
   MetaNetX MNXR104852

75. tryptophan transport (r_2082)
   L-tryptophan [cytoplasm] -> L-tryptophan [mitochondrion]
   MetaNetX MNXR104949

76. tryptophol transport (r_2085)
   tryptophol [cytoplasm] <-> tryptophol [mitochondrion]
   MetaNetX MNXR100834

77. tyrosine transport (r_2086)
   L-tyrosine [cytoplasm] -> L-tyrosine [mitochondrion]
   MetaNetX MNXR105002

78. valine transport (r_2093)
   L-valine [cytoplasm] <-> L-valine [mitochondrion]
   MetaNetX MNXR105190

79. water diffusion (r_2096)
   H2O [cytoplasm] <-> H2O [mitochondrion]
   MetaNetX MNXR98641

80. proton leak (r_2129)
   H+ [cytoplasm] -> H+ [mitochondrion]
   Evidence: PMID 22672422
   MetaNetX MNXR100765

81. heme a transport (r_4040)
   heme a [mitochondrion] <-> heme a [cytoplasm]

82. N-acetyl-L-glutamate transport (r_4476)
   N-acetyl-L-glutamate [cytoplasm] <-> N-acetyl-L-glutamate [mitochondrion]
   Note: added after the Biolog update (PR #149); N-acetyl-L-glutamate_N Source

83. nicotinate transport (r_4605)
   H+ [cytoplasm] + nicotinate [cytoplasm] <-> H+ [mitochondrion] + nicotinate [mitochondrion]
   MetaNetX MNXR101858
   Note: added after Gapfilling (PR #185); seed:rxn12806; unknown transporter

84. propionyl-CoA transport (r_4608)
   ATP [cytoplasm] + H2O [cytoplasm] + propionyl-CoA [cytoplasm] -> ADP [mitochondrion] + H+ [mitochondrion] + phosphate [mitochondrion] + propionyl-CoA [mitochondrion]
   MetaNetX MNXR106312
   Note: added after Gapfilling (PR #185); unknown transporter

85. oleate transport (r_4613)
   oleate [cytoplasm] <-> oleate [mitochondrion]
   MetaNetX MNXR99110
   Note: added after Gapfilling (PR #185); rhea:33655; unknown transporter

86. L-glutamine transport (r_4615)
   L-glutamine [cytoplasm] <-> L-glutamine [mitochondrion]
   MetaNetX MNXR100259
   Note: added after Gapfilling (PR #185); seed:rxn08625; unknown transporter

87. O-acetyl-L-serine transport (r_4621)
   O-acetyl-L-serine [cytoplasm] <-> O-acetyl-L-serine [mitochondrion]
   MetaNetX MNXR95416
   Note: added after Gapfilling (PR #185); rhea:29659;unknown transporter

88. hydrogen sulfide transport (r_4622)
   hydrogen sulfide [cytoplasm] <-> hydrogen sulfide [mitochondrion]
   MetaNetX MNXR100494
   Note: added after Gapfilling (PR #185); seed:rxn08689; unknown transporter

89. L-cysteinylglycine transport (r_4623)
   H+ [cytoplasm] + L-cysteinylglycine [cytoplasm] <-> H+ [mitochondrion] + L-cysteinylglycine [mitochondrion]
   MetaNetX MNXR97002
   Note: added after Gapfilling (PR #185); seed:rxn05529; unknown transporter

90. thiosulfate transport (r_4625)
   thiosulfate [cytoplasm] <-> thiosulfate [mitochondrion]
   MetaNetX MNXR104966
   Note: added after Gapfilling (PR #185); rhea:32807; unknown transporter

91. sulphite transport (r_4626)
   sulphite [cytoplasm] <-> sulphite [mitochondrion]
   MetaNetX MNXR104460
   Note: added after Gapfilling (PR #185); seed:rxn09260; unknown transporter

92. ethyl hexanoate transport, mitochondrial (r_4634)
   ethyl hexanoate [mitochondrion] <-> ethyl hexanoate [cytoplasm]
   Note: added for FA ester pathways (PR #190)

93. ethyl octanoate transport, mitochondrial (r_4635)
   ethyl octanoate [mitochondrion] <-> ethyl octanoate [cytoplasm]
   Note: added for FA ester pathways (PR #190)

94. ethyl butanoate transport, mitochondrial (r_4636)
   ethyl butanoate [mitochondrion] <-> ethyl butanoate [cytoplasm]
   Note: added for FA ester pathways (PR #190)

95. hexyl acetate transport, mitochondrial (r_4637)
   hexyl acetate [mitochondrion] -> hexyl acetate [cytoplasm]
   Note: added for FA ester pathways (PR #190)

96. ethyl decanoate transport, mitochondrial (r_4638)
   ethyl decanoate [mitochondrion] -> ethyl decanoate [cytoplasm]
   Note: added for FA ester pathways (PR #190)

97. ethyl acetate transport, mitochondrial (r_4650)
   ethyl acetate [mitochondrion] -> ethyl acetate [cytoplasm]
   Note: added for FA ester pathways (PR #190)

98. 1-propyl alcohol transport, mitochondrial (r_4655)
   propanol [mitochondrion] <-> propanol [cytoplasm]
   Note: added for FA ester pathways (PR #190)

99. methionol transport, mitochondrial (r_4664)
   methionol [mitochondrion] <-> methionol [cytoplasm]
   Note: added for FA ester pathways (PR #190)

100. tyrosol transport, mitochondrial (r_4673)
   tyrosol [mitochondrion] <-> tyrosol [cytoplasm]
   Note: added for FA ester pathways (PR #190)

101. ethyl propionate transport, mitochondrial (r_4697)
   ethyl propionate [mitochondrion] <-> ethyl propionate [cytoplasm]
   Note: added for FA ester pathways (PR #190)

102. polyphosphate transport, c-m (r_4745)
   H+ [cytoplasm] + polyphosphate [cytoplasm] <-> H+ [mitochondrion] + polyphosphate [mitochondrion]
   Note: Volatile esters and polyphosphate curation (PR #337)

103. 2-oxoadipate and 2-oxoglutarate transport (r_1099)
   2-oxoadipic acid [mitochondrion] + 2-oxoglutarate [cytoplasm] <-> 2-oxoadipic acid [cytoplasm] + 2-oxoglutarate [mitochondrion]
   Genes: ODC2 [YOR222W] or ODC1 [YPL134C]
   Evidence: PMID 16844075, 11013234
   MetaNetX MNXR94819

104. oxoglutarate/malate exchange (r_2132)
   (S)-malate [cytoplasm] + 2-oxoglutarate [mitochondrion] -> (S)-malate [mitochondrion] + 2-oxoglutarate [cytoplasm]
   Genes: ODC2 [YOR222W] or ODC1 [YPL134C]
   Evidence: PMID 16844075
   MetaNetX MNXR95659